Urea cycle in Obesumbacterium proteus ATCC 12841
Subsystem of AGORA2 Obesumbacterium proteus ATCC 12841, a genome-scale metabolic model of Obesumbacterium proteus ATCC 12841, version 2.01. It holds 6 reactions and 5 genes.
Reactions are grouped by the subsystem they have in other AGORA2 strains.

reaction | equation | compartment | EC | gene rule | PMID
ACGS: N-acetylglutamate synthase | Acetyl-CoA + L-glutamate -> N-acetyl-L-glutamate(2-) + CoA + H+ | cytoplasm | 2.3.1.1 | M993_RS03205 | -
ACODAr: Acetylornithine deacetylase, reversible | N(2)-acetyl-L-ornithine + H2O <-> Acetate + Ornithine | cytoplasm | 3.5.1.14, 3.5.1.16 | M993_RS13915 | -
OCBT: ornithine carbamoyltransferase | Carbamoyl phosphate + Ornithine <-> L-citrulline + H+ + phosphate | cytoplasm | 2.1.3.3 | M993_RS04985 | -
ORNDC: Ornithine Decarboxylase | H+ + Ornithine -> CO2 + Putrescine | cytoplasm | 4.1.1.17 | M993_RS10840 | -
AGPR: N-acetyl-g-glutamyl-phosphate reductase | 2-acetamido-5-oxopentanoate + NADP+ + phosphate <-> N-acetyl-L-gamma-glutamyl phosphate(3-) + H+ + NADPH | cytoplasm | 1.2.1.38 | M993_RS13920 | -
G5SADs: L-Glutamate 5-Semialdehyde Dehydratase (Spontaneous) | L-Glutamate 5-semialdehyde -> 1-Pyrroline-5-carboxylate + H2O + H+ | cytoplasm | - | - | -

Genes: M993_RS03205, M993_RS13915, M993_RS13920, M993_RS04985, M993_RS10840